glycine betaine degradation III in Serinicoccus marinus
Subsystem of Serinicoccus-marinus (paromita98/RECONSTRUCTION-OF-GENOME-SCALE-METABOLIC-MODEL), a genome-scale metabolic model of Serinicoccus marinus. It holds 5 reactions.

1. L-serine ammonia-lyase (rxn00165_c0), EC 4.3.1.19, 4.2.1.16
   L-Serine => Pyruvate + NH3  (cytosol)

2. L-Serine hydro-lyase (deaminating) (rxn00426_c0), EC 4.3.1.17, 4.2.1.13
   L-Serine <=> H2O + Dehydroalanine  (cytosol)

3. 2-Aminoacrylate aminohydrolase (rxn14245_c0), EC 4.3.1.17, 4.2.1.13
   H2O + Dehydroalanine => Pyruvate + NH3  (cytosol)

4. 5,10-Methylenetetrahydrofolate:glycine hydroxymethyltransferase (rxn00692_c0), EC 2.1.2.1
   H2O + Glycine + 5-10-Methylenetetrahydrofolate <=> L-Serine + Tetrahydrofolate  (cytosol)

5. 5,10-methylenetetrahydromethanopterin:glycine hydroxymethyltransferase (rxn15964_c0), EC 2.1.2.1
   L-Serine + H4MPT => H2O + Glycine + 5,10-Methylenetetrahydromethanopterin  (cytosol) Closed in the default model.